AGORA2 Escherichia coli KTE68: Nucleotide interconversion
Organism: Escherichia coli KTE68
86 reactions and 73 genes.

- 2,3-cyclic UMP(1-) + H2O => 3-UMP(2-) + H+ in the cytosol. 2,3-Cyclic UMP 3-nucleotidohydrolase (EC 3.1.4.16), encoded by A1U9_RS19145. MetaNetX MNXR34.
- 2,3-Cyclic CMP + H2O => 3-cmp + H+ in the cytosol. 2,3-Cyclic CMP 3-nucleotidohydrolase (EC 3.1.4.16), encoded by A1U9_RS19145. MetaNetX MNXR35.
- 2,3-Cyclic AMP + H2O => 3-AMP(2-) + H+ in the cytosol. 2,3-Cyclic AMP 3-nucleotidohydrolase (EC 3.1.4.16), encoded by A1U9_RS19145. MetaNetX MNXR36.
- 2,3-Cyclic GMP + H2O => 3-GMP + H+ in the cytosol. 2,3-Cyclic GMP 3-nucleotidohydrolase (EC 3.1.4.16), encoded by A1U9_RS19145. MetaNetX MNXR37.
- AMP + ATP <=> 2 ADP in the cytosol. Adenylate Kinase (EC 2.7.4.3), encoded by 1182675.3.288_17.peg. Rhea 12976; KEGG R00127; MetaNetX MNXR95450.
- AMP + GTP <=> ADP + GDP in the cytosol. Adentylate Kinase (GTP) (EC 2.7.4.10, 2.7.4.4), encoded by 1182675.3.288_17.peg. MetaNetX MNXR95452.
- ATP => 3,5-cyclic AMP(1-) + Diphosphate in the cytosol. Adenylate Cyclase (EC 4.6.1.1), encoded by (A1U9_RS05035 or WP_000281696.1 or A1U9_RS00965) or (A1U9_RS05035 or A1U9_RS00965 or WP_000281696.1). Rhea 15392; KEGG R00089; MetaNetX MNXR95444.
- 3,5-cyclic AMP(1-) + H2O => AMP + H+ in the cytosol. 3, 5-Cyclic-Nucleotide Phosphodiesterase (EC 3.1.4.17, 3.1.4.53), encoded by A1U9_RS05130. Rhea 25280; KEGG R00191; MetaNetX MNXR95886.
- ADPribose + H2O => AMP + 2 H+ + alpha-D-Ribose 5-phosphate in the cytosol. ADPribose Diphosphatase (EC 3.6.1.13), encoded by WP_000917117.1 or A1U9_RS05120. MetaNetX MNXR95480.
- AMP + H2O => Adenine + alpha-D-Ribose 5-phosphate in the cytosol. AMP nucleosidase (EC 3.2.2.4), encoded by A1U9_RS11130 or WP_001060231.1. MetaNetX MNXR68363.
- Adenine + H2O + H+ => Hypoxanthine + Ammonium in the cytosol. adenine deaminase (EC 3.5.4.2), encoded by WP_001065715.1 or A1U9_RS01630. Rhea 23691; KEGG R01244; MetaNetX MNXR95443.
- H2O + Hypoxanthine + NAD+ => H+ + NADH + Xanthine in the cytosol. hypoxanthine dehydrogenase (EC 1.17.1.4), encoded by A1U9_RS25390 or A1U9_RS06355 or A1U9_RS06350 or A1U9_RS06345. Rhea 24673; KEGG R01768; MetaNetX MNXR100747.
- phosphate + xanthosine <=> alpha-D-Ribose 1-phosphate + Xanthine in the cytosol. Purine-Nucleoside Phosphorylase (Xanthosine) (EC 2.4.2.-, 2.4.2.1), encoded by A1U9_RS18055 or WP_000224877.1. Rhea 27641; KEGG R02297; MetaNetX MNXR103349.
- Adenosine + phosphate <=> Adenine + alpha-D-Ribose 1-phosphate in the cytosol. Purine-Nucleoside Phosphorylase (Adenosine) (EC 2.4.2.1), encoded by A1U9_RS18055 or WP_000224877.1. Rhea 27645; KEGG R01561; MetaNetX MNXR103343.
- P(1),P(4)-bis(5-adenosyl) tetraphosphate(4-) + H2O => 2 ADP + 2 H+ in the cytosol. Ap4A hydrolase (EC 3.6.1.41), encoded by A1U9_RS17710. MetaNetX MNXR734.
- H2O + adenosine 3,5-bismonophosphate(4-) => AMP + phosphate in the cytosol. 3, 5-Bisphosphate Nucleotidase (EC 3.1.3.7, 3.1.3.97), encoded by A1U9_RS19140. Rhea 10043; KEGG R00188; MetaNetX MNXR96321.
- 3,5-Cyclic nucleotide + H2O <=> Nucleoside 5-phosphate in the cytosol. 3,5-Cyclic-nucleotide 5-nucleotidohydrolase, encoded by A1U9_RS05130.
- ATP + Cytidine => ADP + CMP + H+ in the cytosol. ATPcytidine 5-Phosphotransferase (EC 2.7.1.213, 2.7.1.48), encoded by A1U9_RS10470 or WP_001295424.1 or (WP_000808352.1 or A1U9_RS06740). Rhea 24677; KEGG R00513; MetaNetX MNXR97041.
- Cytidine + GTP => CMP + GDP + H+ in the cytosol. cytidine kinase (GTP) (EC 2.7.1.213, 2.7.1.48), encoded by A1U9_RS10470 or WP_001295424.1 or (A1U9_RS06740 or WP_000808352.1). Rhea 28165; KEGG R00517; MetaNetX MNXR97042.
- ATP + CMP <=> ADP + CDP in the cytosol. Cytidylate Kinase (CMP) (EC 2.7.4.14, 2.7.4.25), encoded by A1U9_RS21815 or WP_000125016.1. Rhea 11603; KEGG R00512; MetaNetX MNXR97047.
- AMP + CTP <=> ADP + CDP in the cytosol. adenylate kinase (CTP), encoded by 1182675.3.288_17.peg.
- ATP + CDP <=> ADP + CTP in the cytosol. Nucleoside-Diphosphate Kinase (ATP:CDP) (EC 2.7.4.6), encoded by A1U9_RS08095 or WP_000963837.1. Rhea 25240; KEGG R00570; MetaNetX MNXR101936.
- CTP + H2O + H+ => Ammonium + UTP in the cytosol. dCTP deaminase (EC 3.5.4.13), encoded by A1U9_RS10475 or WP_001234777.1. MetaNetX MNXR82167.
- ATP + Ammonium + UTP => ADP + CTP + 2 H+ + phosphate in the cytosol. CTP Synthase (NH3) (EC 6.3.4.2), encoded by A1U9_RS06845 or (A1U9_RS04200 or WP_000207680.1). Rhea 16600; KEGG R00571; MetaNetX MNXR96944.
- CTP + Reduced thioredoxin => dCTP + H2O + Oxidized thioredoxin in the cytosol. ribonucleoside-triphosphate reductase (CTP) (EC 1.17.4.2), encoded by A1U9_RS19045. KEGG R02022; MetaNetX MNXR104076.
- AMP + dCTP <=> ADP + dCDP in the cytosol. adenylate kinase (dCTP), encoded by 1182675.3.288_17.peg.
- ATP + dCMP <=> ADP + dCDP in the cytosol. Cytidylate Kinase (dCMP) (EC 2.7.4.13, 2.7.4.14, 2.7.4.25), encoded by WP_000125016.1 or A1U9_RS21815. Rhea 25097; KEGG R01665; MetaNetX MNXR97053.
- ATP + dCDP <=> ADP + dCTP in the cytosol. Nucleoside-Diphosphate Kinase (ATP:dCDP) (EC 2.7.4.6), encoded by A1U9_RS08095 or WP_000963837.1. Rhea 27681; KEGG R02326; MetaNetX MNXR101939.
- dCTP + H2O + H+ => dUTP + Ammonium in the cytosol. dCTP deaminase (EC 3.5.4.13), encoded by WP_001234777.1 or A1U9_RS10475. Rhea 22683; KEGG R02325; MetaNetX MNXR97201.
- AMP + dUTP <=> ADP + dUDP in the cytosol. adenylate kinase (dUTP), encoded by 1182675.3.288_17.peg.
- ATP + dUDP <=> ADP + dUTP in the cytosol. Nucleoside-Diphosphate Kinase (ATP:dUDP) (EC 2.7.4.6), encoded by A1U9_RS08095 or WP_000963837.1. Rhea 28585; KEGG R02331; MetaNetX MNXR101938.
- ATP + dUMP <=> ADP + dUDP in the cytosol. ATP:dUMP Phosphotransferase (EC 3.2.1.18), encoded by A1U9_RS19755 or A1U9_RS01775 or WP_001295237.1. MetaNetX MNXR70065.
- Cytidine + UTP => CMP + H+ + UDP in the cytosol. UTPcytidine 5-phosphotransferase (EC 2.7.1.48), encoded by A1U9_RS10470 or WP_001295424.1 or (A1U9_RS06740 or WP_000808352.1). MetaNetX MNXR73672.
- ATP + UDP <=> ADP + UTP in the cytosol. Nucleoside-Diphosphate Kinase (ATP:UDP) (EC 2.7.4.6), encoded by 1182675.3.2937_16.peg. Rhea 25101; KEGG R00156; MetaNetX MNXR101935.
- Reduced thioredoxin + UTP => dUTP + H2O + Oxidized thioredoxin in the cytosol. ribonucleoside-triphosphate reductase (UTP) (EC 1.17.4.2), encoded by A1U9_RS19045. KEGG R02023; MetaNetX MNXR104079.
- AMP + UTP <=> ADP + UDP in the cytosol. Uridine triphosphate:AMP phosphotransferase (EC 2.7.4.10), encoded by 1182675.3.288_17.peg. MetaNetX MNXR73615.
- CDP + Reduced thioredoxin => dCDP + H2O + Oxidized thioredoxin in the cytosol. Ribonucleoside-Diphosphate Reductase (CDP) (EC 1.17.4.1), encoded by A1U9_RS09390 or (A1U9_RS07365 and A1U9_RS07370 and A1U9_RS07360) or A1U9_RS09395. KEGG R02024; MetaNetX MNXR104064.
- ATP + dGMP <=> ADP + dGDP in the cytosol. Deoxyguanylate Kinase (dGMP:ATP) (EC 2.7.4.12, 2.7.4.13, 2.7.4.8), encoded by (WP_001295237.1 or A1U9_RS01775 or A1U9_RS19755) or (WP_001295237.1 or A1U9_RS01775 or A1U9_RS19755). Rhea 12700; KEGG R02090; MetaNetX MNXR97320.
- AMP + dGTP <=> ADP + dGDP in the cytosol. adenylate kinase (dGTP), encoded by 1182675.3.288_17.peg.
- ATP + dGDP <=> ADP + dGTP in the cytosol. Nucleoside-Diphosphate Kinase (ATP:dGDP) (EC 2.7.4.6), encoded by A1U9_RS08095 or WP_000963837.1. Rhea 27693; KEGG R01857; MetaNetX MNXR96118.
- dGTP + H2O => Deoxyguanosine + triphosphate(5-) in the cytosol. Nucleoside triphosphate tripolyhydrolase (EC 3.1.5.1), encoded by WP_000057068.1. MetaNetX MNXR69563.
- AMP + triphosphate(5-) <=> ADP + Diphosphate in the cytosol. adenylate kinase (Inorganic triphosphate) (EC 2.7.4.3), encoded by A1U9_RS24460 or WP_001220233.1. MetaNetX MNXR480.
- ATP + Deoxyuridine => ADP + dUMP + H+ in the cytosol. Deoxyuridine Kinase (ATP:Deoxyuridine) (EC 2.7.1.145, 2.7.1.21), encoded by (WP_000068076.1 or A1U9_RS15905) or WP_001173673.1. Rhea 28209; KEGG R02099; MetaNetX MNXR97817.
- dUMP + 5,10-Methylenetetrahydrofolate => 7,8-Dihydrofolate + dTMP in the cytosol. Thymidylate Synthase (EC 2.1.1.45), encoded by 1182675.3.3256_20.peg. KEGG R02101; MetaNetX MNXR104889.
- ATP + dTMP => ADP + dTDP in the cytosol. DTMP Kinase (EC 2.7.4.12, 2.7.4.13, 2.7.4.9), encoded by WP_001257002.1 or A1U9_RS20980. Rhea 13520; KEGG R02094; MetaNetX MNXR97804.
- AMP + dTTP <=> ADP + dTDP in the cytosol. adenylate kinase (dTTP), encoded by 1182675.3.288_17.peg.
- ATP + dTDP <=> ADP + dTTP in the cytosol. Nucleoside-Diphosphate Kinase (ATP:dTDP) (EC 2.7.4.6), encoded by A1U9_RS08095 or WP_000963837.1. Rhea 27685; KEGG R02093; MetaNetX MNXR101937.
- Deoxyuridine + phosphate <=> 2-Deoxy-D-ribose 1-phosphate + uracil in the cytosol. Deoxyuridine Phosphorylase (EC 2.4.2.1, 2.4.2.2, 2.4.2.3, 2.4.2.4), encoded by A1U9_RS18055 or WP_000224877.1. Rhea 22827; KEGG R02484; MetaNetX MNXR97818.
- Guanosine 3-diphosphate 5-triphosphate + H2O => H+ + phosphate + Guanosine 3,5-bis(diphosphate) in the cytosol. guanosine-5-triphosphate,3-diphosphate diphosphatase (EC 3.6.1.40), encoded by WP_001309088.1 or A1U9_RS01105. MetaNetX MNXR69191.
- H2O + Guanosine 3,5-bis(diphosphate) => GDP + Diphosphate in the cytosol. guanosine-3,5-bis(diphosphate) 3-diphosphatase (EC 3.1.7.2), encoded by A1U9_RS06835 or A1U9_RS01765. MetaNetX MNXR69771.
- H2O + Inosine => Hypoxanthine + D-ribose in the cytosol. Inosine hydrolase (EC 3.2.2.8), encoded by A1U9_RS17805 or A1U9_RS10000. MetaNetX MNXR69281.
- ATP + GDP <=> ADP + GTP in the cytosol. Nucleoside-Diphosphate Kinase (ATP:GDP) (EC 2.7.4.6), encoded by A1U9_RS08095 or WP_000963837.1. Rhea 27689; KEGG R00330; MetaNetX MNXR96119.
- ATP + dIDP <=> ADP + dITP(4-) in the cytosol. Nucleoside-Diphosphate Kinase (ATP:DIDP) (EC 2.7.4.6), encoded by WP_000963837.1. Rhea 30942; KEGG R03530; MetaNetX MNXR101934.
- ATP + Nucleoside phosphate <=> ADP + Nucleoside diphosphate in the cytosol. ATP:nucleoside-phosphate phosphotransferase, encoded by WP_001295237.1 or A1U9_RS19755 or A1U9_RS01775.
- dAMP(2-) + H2O => 2-deoxyadenosine + phosphate in the cytosol. 5-Nucleotidase (dAMP) (EC 3.1.3.5, 3.1.3.89), encoded by A1U9_RS24430 or A1U9_RS00310. Rhea 29374; KEGG R02088; MetaNetX MNXR102036.
- 2-deoxyadenosine + H2O + H+ => Deoxyinosine + Ammonium in the cytosol. Deoxyadenosine Deaminase (EC 3.5.4.4), encoded by A1U9_RS13120 or WP_000567490.1. Rhea 28193; KEGG R02556; MetaNetX MNXR97076.
- AMP + H2O => Adenosine + phosphate in the cytosol. 5-Nucleotidase (AMP) (EC 3.1.3.5), encoded by A1U9_RS24430 or A1U9_RS00310. Rhea 29378; KEGG R00183; MetaNetX MNXR102037.
- Adenosine + ATP => ADP + AMP + H+ in the cytosol. Adenosine Kinase (EC 2.7.1.20, 2.7.1.74), encoded by WP_001269513.1 or A1U9_RS17455. Rhea 20827; KEGG R00185; MetaNetX MNXR95456.
- dGMP + H2O => Deoxyguanosine + phosphate in the cytosol. 5-Nucleotidase (dGMP) (EC 3.1.3.5, 3.1.3.89), encoded by A1U9_RS00310 or A1U9_RS24430. Rhea 29382; KEGG R01968; MetaNetX MNXR102038.
- 3,5-cyclic GMP(1-) + H2O => GMP + H+ in the cytosol. 3, 5-Cyclic-Nucleotide Phosphodiesterase (EC 3.1.4.17, 3.1.4.35), encoded by A1U9_RS05130. Rhea 16960; KEGG R01234; MetaNetX MNXR100078.
- ATP + GMP <=> ADP + GDP in the cytosol. Guanylate Kinase (GMP:ATP) (EC 2.7.4.8), encoded by (WP_001295237.1 or A1U9_RS01775 or A1U9_RS19755) or (A1U9_RS19755 or A1U9_RS01775 or WP_001295237.1). Rhea 20783; KEGG R00332; MetaNetX MNXR100144.
- dATP + GMP <=> dADP + GDP in the cytosol. guanylate kinase (GMPdATP) (EC 2.7.4.8), encoded by A1U9_RS19755 or A1U9_RS01775 or WP_001295237.1. MetaNetX MNXR69139.
- AMP + dATP <=> ADP + dADP in the cytosol. adenylate kinase (dATP), encoded by 1182675.3.288_17.peg.
- ATP + dADP <=> ADP + dATP in the cytosol. Nucleoside-Diphosphate Kinase (ATP:dADP) (EC 2.7.4.6), encoded by A1U9_RS08095 or WP_000963837.1. Rhea 27677; KEGG R01137; MetaNetX MNXR101940.
- ATP + dAMP(2-) <=> ADP + dADP in the cytosol. ATP:AMP Phosphotransferase Ec:2.7.4.11, encoded by A1U9_RS24460 or WP_001220233.1. MetaNetX MNXR68634.
- GMP + 2 H+ + NADPH => IMP + NADP+ + Ammonium in the cytosol. GMP Reductase (EC 1.7.1.7), encoded by 1182675.3.5362.peg. Rhea 17188; KEGG R01134; MetaNetX MNXR100382.
- L-aspartate + GTP + IMP => N6-(1,2-Dicarboxyethyl)-AMP + GDP + 2 H+ + phosphate in the cytosol. Adenylosuccinate Synthase (EC 6.3.4.4), encoded by 1182675.3.4940.peg. Rhea 15756; KEGG R01135; MetaNetX MNXR95495.
- H2O + IMP + NAD+ => H+ + NADH + Xanthosine 5-phosphate in the cytosol. IMP Dehydrogenase (EC 1.1.1.205), encoded by 1182675.3.2922_19.peg. Rhea 11711; KEGG R01130; MetaNetX MNXR100830.
- ATP + L-glutamine + H2O + Xanthosine 5-phosphate => AMP + L-glutamate + GMP + 2 H+ + Diphosphate in the cytosol. GMP Synthase (EC 6.3.5.2), encoded by 1182675.3.2923_17.peg. Rhea 11683; KEGG R01231; MetaNetX MNXR100384.
- GMP + H2O => Guanosine + phosphate in the cytosol. 5-Nucleotidase (GMP) (EC 3.1.3.5), encoded by A1U9_RS24430 or A1U9_RS00310. Rhea 27717; KEGG R01227; MetaNetX MNXR100381.
- Guanosine + H2O => Guanine + D-ribose in the cytosol. Guanosine ribohydrolase (EC 3.2.2.1), encoded by A1U9_RS17805 or A1U9_RS10000. MetaNetX MNXR69180.
- ATP + Guanosine => ADP + GMP + H+ in the cytosol. guanosine kinase (EC 2.7.1.73), encoded by A1U9_RS24445. MetaNetX MNXR2817.
- Guanosine + H2O + H+ <=> Ammonium + xanthosine in the cytosol. Guanosine Aminohydrolase (EC 3.5.4.15), encoded by A1U9_RS10650. KEGG R02145; MetaNetX MNXR105466.
- H2O + xanthosine => D-ribose + Xanthine in the cytosol. Xanthosine hydrolase (EC 3.2.2.8), encoded by A1U9_RS17805 or A1U9_RS10000. MetaNetX MNXR70077.
- H2O + Xanthosine 5-phosphate => phosphate + xanthosine in the cytosol. 5-Nucleotidase (XMP) (EC 3.1.3.5), encoded by A1U9_RS24430 or A1U9_RS00310. Rhea 28533; KEGG R02719; MetaNetX MNXR102029.
- ADP + Reduced thioredoxin => dADP + H2O + Oxidized thioredoxin in the cytosol. Ribonucleoside-Diphosphate Reductase (ADP) (EC 1.17.4.1), encoded by A1U9_RS09390 or (A1U9_RS07360 and A1U9_RS07370 and A1U9_RS07365) or A1U9_RS09395. KEGG R02017; MetaNetX MNXR104060.
- GDP + Reduced thioredoxin => dGDP + H2O + Oxidized thioredoxin in the cytosol. Ribonucleoside-Diphosphate Reductase (GDP) (EC 1.17.4.1), encoded by A1U9_RS09390 or (A1U9_RS07365 and A1U9_RS07370 and A1U9_RS07360) or A1U9_RS09395. KEGG R02019; MetaNetX MNXR104062.
- Reduced thioredoxin + UDP => dUDP + H2O + Oxidized thioredoxin in the cytosol. Ribonucleoside-Diphosphate Reductase (UDP) (EC 1.17.4.1), encoded by A1U9_RS09390 or (A1U9_RS07370 and A1U9_RS07360 and A1U9_RS07365) or A1U9_RS09395. KEGG R02018; MetaNetX MNXR104066.
- ATP + Reduced thioredoxin => dATP + H2O + Oxidized thioredoxin in the cytosol. ribonucleoside-triphosphate reductase (ATP) (EC 1.17.4.2), encoded by A1U9_RS19045. KEGG R02014; MetaNetX MNXR104070.
- GTP + Reduced thioredoxin => dGTP + H2O + Oxidized thioredoxin in the cytosol. ribonucleoside-triphosphate reductase (GTP) (EC 1.17.4.2), encoded by A1U9_RS19045. KEGG R02020; MetaNetX MNXR104073.
- ATP + H+ + sulfate => 5-adenylyl sulfate(2-) + Diphosphate in the cytosol. Sulfate Adenylyltransferase (EC 2.7.7.4), encoded by 1182675.3.3175_9.peg or 1182675.3.3176_10.peg. KEGG R00529; MetaNetX MNXR104240.
- 5-adenylyl sulfate(2-) + ATP => ADP + H+ + Phosphoadenosine phosphosulfate in the cytosol. Adenylyl-Sulfate Kinase (EC 2.7.1.25), encoded by 1182675.3.3174.peg. Rhea 24155; KEGG R00509; MetaNetX MNXR95159.
- ATP + Thymidine => ADP + dTMP + H+ in the cytosol. Thymidine Kinase (ATP:Thymidine) (EC 2.7.1.145, 2.7.1.21), encoded by (A1U9_RS15905 or WP_000068076.1) or WP_001173673.1. KEGG R01567; MetaNetX MNXR104885.
- ATP + UMP <=> ADP + UDP in the cytosol. UMP Kinase (EC 2.7.4.14, 2.7.4.22, 2.7.4.4), encoded by (WP_001220233.1 or A1U9_RS24460) or (A1U9_RS01775 or A1U9_RS19755 or WP_001295237.1). KEGG R00158; MetaNetX MNXR105118.
- Cytidine + ITP(3-) => CMP + H+ + IDP(3-) in the cytosol. ITPcytidine 5-phosphotransferase (EC 2.7.4.14), encoded by (A1U9_RS21815 or WP_000125016.1) or (WP_000808352.1 or A1U9_RS06740). MetaNetX MNXR73711.
- ATP + IDP(3-) <=> ADP + ITP(3-) in the cytosol. Nucleoside-Diphosphate Kinase (ATP:IDP) (EC 2.7.4.6), encoded by A1U9_RS08095 or WP_000963837.1. Rhea 30350; KEGG R00722; MetaNetX MNXR101941.